A KEGG organism pathway
Organism: Hydrogenophaga sp. PAMC20947 (Prokaryotes > Bacteria > Betaproteobacteria > Hydrogenophaga)
The steps and any description are KEGG's general ones. This genome's genes are matched to them by orthology.

Reaction sequence 1:
1) D-Glucose 1-phosphate => dTDP-glucose. dTTP + D-Glucose 1-phosphate <=> Diphosphate + dTDP-glucose (R02328, EC 2.7.7.24). Catalysed by glucose-1-phosphate thymidylyltransferase: rfbA (E5678_10000).
2) dTDP-glucose => dTDP-4-oxo-6-deoxy-D-glucose. dTDP-glucose <=> dTDP-4-oxo-6-deoxy-D-glucose + H2O (R06513, EC 4.2.1.46). Catalysed by dTDP-glucose 4,6-dehydratase: rfbB (E5678_09990).
3) dTDP-4-oxo-6-deoxy-D-glucose <=> dTDP-4-dehydro-beta-L-rhamnose (R06514, EC 5.1.3.13). Catalysed by dTDP-4-dehydrorhamnose 3,5-epimerase: rfbC (E5678_10005).
4) dTDP-4-dehydro-beta-L-rhamnose => dTDP-L-rhamnose. dTDP-L-rhamnose + NADP+ <=> dTDP-4-dehydro-beta-L-rhamnose + NADPH + H+ (R02777, EC 1.1.1.133). Catalysed by dTDP-4-dehydrorhamnose reductase: rfbD (E5678_09995).

Compounds on the reference map, across all species:
D-Glucose 1-phosphate; dTDP-4-dehydro-beta-L-rhamnose; dTDP-glucose; dTDP-6-deoxy-beta-L-talose; dTDP-L-rhamnose; dTDP-4-amino-4,6-dideoxy-D-glucose; dTDP-D-glucuronate; dTDP-3,4-dioxo-2,6-dideoxy-D-glucose; dTDP-D-fucose; dTDP-4-dimethylamino-4,6-dideoxy-5-C-methyl-D-allose; dTDP-4-oxo-5-C-methyl-L-rhamnose; dTDP-4-amino-4,6-dideoxy-5-C-methyl-D-allose; dTDP-4-oxo-6-deoxy-D-glucose; dTDP-3-oxo-6-deoxy-D-glucose; dTDP-3-oxo-4,6-dideoxy-D-glucose; dTDP-3-amino-3,4,6-trideoxy-D-glucose; dTDP-D-desosamine; dTDP-6-deoxy-D-allose; dTDP-3-methyl-4-oxo-2,6-dideoxy-L-allose; dTDP-L-mycarose; Maltol; dTDP-L-megosamine; dTDP-L-olivose; dTDP-L-oleandrose; dTDP-4-oxo-2,6-dideoxy-D-glucose; dTDP-3-amino-3,6-dideoxy-D-glucose; dTDP-4-oxo-6-deoxy-D-allose; dTDP-4-oxo-2,6-dideoxy-L-mannose; dTDP-4-oxo-2,6-dideoxy-D-allose; dTDP-D-mycaminose; dTDP-3-amino-2,3,6-trideoxy-4-keto-D-glucose; dTDP-5-dimethyl-L-lyxose; dTDP-3-oxo-2,6-dideoxy-D-glucose; dTDP-2,6-dideoxy-D-kanosamine; dTDP-D-angolosamine; dTDP-4-oxo-2,3,6-trideoxy-D-glucose; dTDP-4-amino-2,3,4,6-tetradeoxy-D-glucose; dTDP-D-forosamine; dTDP-3-methyl-4-oxo-2,6-dideoxy-D-glucose; dTDP-3-amino-3,6-dideoxy-alpha-D-galactopyranose; dTDP-3-dimethylamino-3,6-dideoxy-alpha-D-galactopyranose; dTDP-3-dehydro-6-deoxy-alpha-D-galactopyranose; dTDP-3-acetamido-3,6-dideoxy-alpha-D-galactopyranose; dTDP-alpha-D-fucofuranose; dTDP-3-O-methyl-4-oxo-2,6-dideoxy-L-mannose; dTDP-3-N,N-dimethylamino-2,3,6-trideoxy-4-keto-D-glucose; dTDP-3-N,N-dimethylamino-4-oxo-2,3,6-trideoxy-L-allose; dTDP-4-hydroxyamino-4,6-dideoxy-alpha-D-glucose; dTDP-4-deoxy-4-thio-alpha-D-digitoxose; dTDP-3-O-methyl-beta-L-rhamnose; dTDP-4-oxo-alpha-D-xylose; dTDP-4-oxo-2-deoxy-alpha-D-pentos-2-ene; dTDP-4-oxo-2-deoxy-beta-L-xylose; dTDP-4-amino-2,4-dideoxy-beta-L-xylose; dTDP-4-methylamino-2,4-dideoxy-beta-L-xylose; dTDP-4-ethylamino-3-O-methyl-2,4-dideoxy-L-threo-pentopyranose; dTDP-3-methyl-4-oxo-alpha-D-ribopyranose; dTDP-madurosamine

Name of this pathway: Polyketide sugar unit biosynthesis - Hydrogenophaga sp. PAMC20947
KEGG pathway hyc00523
Class: Metabolism > Metabolism of terpenoids and polyketides

Modules complete in this genome:
* dTDP-L-Rha biosynthesis, Glc-1P => dTDP-L-Rha (M00793)

Related pathways:
* Novobiocin biosynthesis; Amino sugar and nucleotide sugar metabolism; Streptomycin biosynthesis
